GEM_ADVE_OB3b_pMMO_UT (junwony/OB3b_GEM): genome-scale metabolic model of an organism or community that the file does not name
File GEM_ADVE_OB3b_pMMO_UT.xml in the GitHub repository junwony/OB3b_GEM.

The model has 987 reactions, 949 metabolites and 760 genes. Metabolites by compartment: cytosol 925, extracellular space 24.
The model file names no subsystems; reactions are grouped by the subsystem or pathway that their identifiers have in BiGG, VMH, KEGG or MetaCyc, so a group may be only a fragment of its pathway.

Subsystems (reactions, genes):
- Reactions with no subsystem: 175, 195
- Glycerophospholipid metabolism: 87, 16
- Purine metabolism: 49, 40
- Porphyrin and chlorophyll metabolism: 41, 28
- Fatty acid biosynthesis: 33, 39
- Pyrimidine metabolism: 30, 25
- Exchange and demand reactions: 25, 0
- Glycine, serine and threonine metabolism: 23, 23
- Cysteine and methionine metabolism: 22, 20
- Valine, leucine and isoleucine degradation: 21, 25
- Phenylalanine, tyrosine and tryptophan biosynthesis: 21, 17
- Transport: 20, 32
- Arginine and proline metabolism: 19, 19
- Lipopolysaccharide biosynthesis: 18, 8
- Fatty acid elongation: 17, 11
- Glyoxylate and dicarboxylate metabolism: 16, 20
- Folate biosynthesis: 15, 9
- Nicotinate and nicotinamide metabolism: 15, 13
- Ubiquinone and other terpenoid-quinone biosynthesis: 15, 10
- Glycolysis / Gluconeogenesis: 14, 16
- Histidine metabolism: 12, 15
- Terpenoid backbone biosynthesis: 12, 6
- Alanine, aspartate and glutamate metabolism: 12, 20
- Pantothenate and CoA biosynthesis: 11, 9
- Amino sugar and nucleotide sugar metabolism: 11, 13
- Vitamin B6 metabolism: 10, 6
- Riboflavin metabolism: 10, 8
- Lipopolysaccharide Biosynthesis / Recycling: 10, 0
- Methane metabolism: 9, 15
- Valine, leucine and isoleucine biosynthesis: 9, 6
- Lysine biosynthesis: 9, 7
- Pyruvate metabolism: 9, 14
- Thiamine metabolism: 8, 7
- One carbon pool by folate: 8, 6
- Glutathione metabolism: 6, 6
- Phenylalanine metabolism: 6, 9
- Citrate cycle (TCA cycle): 6, 8
- Fructose and mannose metabolism: 5, 5
- Streptomycin biosynthesis: 5, 5
- Nitrogen metabolism: 5, 14
- Fatty Acid Degradation: 5, 12
- Sulfur metabolism: 5, 4
- Propanoate metabolism: 5, 4
- Cofactor and Prosthetic Group Biosynthesis: 4, 7
- Oxidative Phosphorylation: 4, 17
- Synthesis and degradation of ketone bodies: 4, 4
- Pentose phosphate pathway: 4, 5
- Biotin metabolism: 4, 4
- Transport, extracellular: 4, 2
- Peptidoglycan biosynthesis: 3, 3
- Carotenoid biosynthesis: 3, 4
- Carbon fixation in photosynthetic organisms: 3, 3
- beta-Alanine metabolism: 3, 10
- Tryptophan metabolism: 3, 3
- D-Glutamine and D-glutamate metabolism: 3, 3
- Naphthalene degradation: 3, 1
- Inorganic Ion Transport and Metabolism: 3, 8
- Glycerolipid metabolism: 3, 6
- Taurine and hypotaurine metabolism: 2, 2
- Transport, Inner Membrane: 2, 3
- Inositol phosphate metabolism: 2, 1
- Galactose metabolism: 2, 5
- Lysine degradation: 2, 1
- Fatty acid activation: 2, 9
- Alternate Carbon Metabolism: 2, 2
- adenosylcobalamin biosynthesis II (aerobic): 2, 1
- D-Alanine metabolism: 2, 1
- Transport, Outer Membrane Porin: 2, 2
- long-chain fatty acid activation: 2, 9
- Lipid A-core biosynthesis (E. coli K-12): 2, 0
- superpathway of chorismate metabolism: 2, 1
- (aminomethyl)phosphonate degradation: 1, 1
- Polycyclic aromatic hydrocarbon degradation: 1, 1
- poly(ribitol phosphate) wall teichoic acid biosynthesis I (B. subtilis): 1, 2
- Cyanoamino acid metabolism: 1, 1
- Vitamin B12 metabolism: 1, 1
- catechol degradation to beta-ketoadipate: 1, 1
- superpathway of phospholipid biosynthesis I (bacteria): 1, 2
- Purine and Pyrimidine Biosynthesis: 1, 1
- Pentose and glucuronate interconversions: 1, 1
- superoxide radicals degradation: 1, 1
- Starch and sucrose metabolism: 1, 2
- Dioxin degradation: 1, 1
- Oxidoreduction of electron transfer metabolites: 1, 16
- rubber biosynthesis: 1, 1
- Alanine and Aspartate Metabolism: 1, 1
- Cysteine Metabolism: 1, 1
- ATP biosynthesis: 1, 9
- Butanoate metabolism: 1, 10
- Tyrosine metabolism: 1, 2
- Transport, Vacuolar: 1, 1
- Energy Metabolism: 1, 4
- aerobic respiration I (cytochrome c): 1, 4
- Methionine and cysteine metabolism: 1, 1
- Amino acids and related molecules: 1, 1
- glycerol-3-phosphate to cytochrome bo oxidase electron transfer: 1, 1
- trehalose biosynthesis I: 1, 2
- Nucleotide Metabolism: 1, 1
- superpathway of histidine, purine, and pyrimidine biosynthesis: 1, 1
- Cofactor and Prosthetic Group Metabolism: 1, 1
- sedoheptulose bisphosphate bypass: 1, 1
- unsaturated, even numbered fatty acid beta-oxidation: 1, 0
- formaldehyde assimilation I (serine pathway): 1, 0
- Threonine and Lysine Metabolism: 1, 0
- Isoquinoline alkaloid biosynthesis: 1, 0
- Teichoic acid biosynthesis: 1, 0
- L-lysine biosynthesis I: 1, 0
- superpathway of (Kdo)2-lipid A biosynthesis: 1, 0
- ethylmalonyl-CoA pathway: 1, 1
- pyruvate fermentation to acetate and lactate I: 1, 6
- formaldehyde oxidation VI (H4MPT pathway): 1, 0
- Butirosin and neomycin biosynthesis: 1, 2
- aminopropanol phosphate biosynthesis II: 1, 0
- erythro-tetrahydrobiopterin biosynthesis I: 1, 0
- L-phenylalanine degradation I (aerobic): 1, 1
- L-valine degradation I: 1, 1
- superpathway of cytosolic glycolysis (plants), pyruvate dehydrogenase and TCA cycle: 1, 3

Biomass reaction GramNegativeBiomass auto biomass: DNA replication + 0.00309647 CoA + 0.00309647 fe3 + 0.211073 L-Threonine + 0.010648 Dianteisoheptadecanoylphosphatidylethanolamine + 0.00309647 Calomide + 0.010648 Isoheptadecanoylcardiolipin (B. subtilis) + 0.184355 L-Proline + 0.00309647 Zn2+ + 0.352233 L-Valine + 0.00309647 FAD + 0.219088 L-Glutamine + 0.00309647 Sulfate + 0.50987 Glycine + 0.241799 L-Isoleucine + 0.285438 L-Lysine + 0.246697 L-Arginine + 0.127801 L-Methionine + 0.0109243 dATP + 0.00309647 Pyridoxal phosphate + 0.0761465 L-Cysteine + 0.219088 L-Glutamate + 0.00309647 Co2+ + 0.00309647 Ca2+ + 0.00309647 GSH + 0.00309647 NADP + 0.375389 L-Leucine + 0.00309647 Riboflavin + 0.135407 GTP + 0.00309647 Tetrahydrofolate + 0.00309647 K+ + 0.00309647 5-Methyltetrahydrofolate + 0.0250106 core oligosaccharide lipid A + 0.00309647 S-Adenosyl-L-methionine + 0.00309647 Heme + 0.0908319 UTP + 0.179456 L-Serine + 0.00309647 Mn2+ + 0.00309647 TPP + 0.00309647 Cl- + RNA transcription + 0.00309647 Siroheme + 0.0211118 dGTP + 0.200831 L-Aspartate + 0.010648 Dianteisoheptadecanoylphosphatidylglycerol + 0.010648 Phosphatidylglycerol dioctadecanoyl + 0.00309647 10-Formyltetrahydrofolate + 0.00309647 Fe2+ + 0.010648 Stearoylcardiolipin (B. subtilis) + 0.00309647 Mg + 0.010648 Diisoheptadecanoylphosphatidylglycerol + 0.00309647 Putrescine + 0.010648 Anteisoheptadecanoylcardiolipin (B. subtilis) + 0.010648 Diisoheptadecanoylphosphatidylethanolamine + 0.200831 L-Asparagine + 0.0109243 TTP + 0.0250106 Bactoprenyl diphosphate + 0.0792636 L-Histidine + 0.00309647 ACP + 0.0841036 CTP + 0.0211118 dCTP + 0.154519 L-Phenylalanine + 0.427934 L-Alanine + 0.120677 L-Tyrosine + 0.00309647 NAD + 0.00309647 Cu2+ + 0.0472019 L-Tryptophan + 0.0250106 Peptidoglycan polymer (n subunits) + Protein biosynthesis + 40.1102 ATP + 0.010648 phosphatidylethanolamine dioctadecanoyl + 35.5403 H2O + 0.00033 H4MPT + 0.00309647 hemeO + 0.00309647 BIOT + 0.00309647 Ubiquinol-8 + 0.00309647 Menaquinol 8 + 0.00309647 2-Demethylmenaquinol 8 + 0.242483 PHB => Biomass + 0.00309647 apo-ACP + 0.48459 PPi + 40 H+ + 0.0250106 Peptidoglycan polymer (n-1 subunits) + 40 ADP + 39.9969 Phosphate